Riboflavin metabolism in Bifidobacterium animalis subsp. lactis BLC1
Subsystem of Path2Models BMID000000142006, a genome-scale metabolic model of Bifidobacterium animalis subsp. lactis BLC1. It holds 3 reactions and 1 gene.
The model assigns no subsystems; reactions are grouped by the KEGG pathway of their KEGG reaction, so a group may be only a fragment of its pathway. Arrows are two-way because the pipeline did not curate directions.

1. ATP:FMN adenylyltransferase, EC 2.7.7.2
   H(+) + ATP + flavin mononucleotide ⇌ diphosphate(3-) + FAD  (intracellular)
   Genes: BLC1_0398
   KEGG R00161

2. ATP:riboflavin 5'-phosphotransferase, EC 2.7.1.26
   H(+) + flavin mononucleotide + ADP ⇌ riboflavin + ATP  (intracellular)
   Genes: BLC1_0398
   KEGG R00549

3. CTP:riboflavin 5'-phosphotransferase, EC 2.7.1.161
   H(+) + CDP + flavin mononucleotide ⇌ riboflavin + CTP(3-)  (intracellular)
   Genes: BLC1_0398
   KEGG R08574